One subsystem of EMBL GEMs Desulfotomaculum guttoideum DSM 4024, a genome-scale metabolic model of Desulfotomaculum guttoideum DSM 4024: 6 reactions and 7 genes.
The model file names no subsystems; reactions are grouped by the subsystem or pathway that their identifiers have in BiGG, VMH, KEGG or MetaCyc, so a group may be only a fragment of its pathway.

1. Allantoinase, EC 3.5.2.5
   Allantoin + H2O → Allantoate + H+  (cytosol)
   Genes: WP_092244664.1

2. Carbamate kinase, EC 2.7.2.2
   ATP + CO2 + Ammonium ⇌ ADP + Carbamoyl phosphate + 2 H+  (cytosol)
   Genes: WP_092240111.1 or WP_092240421.1

3. GLYCL 2, EC 2.1.2.10
   CO2 + 5,10-Methylenetetrahydrofolate + NADH + Ammonium → Glycine + NAD+ + 5,6,7,8-Tetrahydrofolate  (cytosol)
   Genes: WP_092248149.1

4. Nitric oxide reductase (rubredoxin)
   2 H+ + 2 Nitric oxide + 2 Rubredoxin reduced → H2O + Nitrous oxide + 2 Rubredoxin oxidized  (cytosol)
   Genes: (WP_013272313.1 and WP_092240194.1) or (WP_025230385.1 and WP_092240194.1)

5. Nitrous oxide reductase (nadh), EC 1.7.99.6
   H+ + Nitrous oxide + NADH → H2O + NAD+ + Nitrogen  (cytosol)

6. Oxamate transcarbamoylase, EC 2.1.3.5
   Oxalureate + Phosphate → Carbamoyl phosphate + Oxamate  (cytosol)

Genes: WP_092244664.1, WP_092240111.1, WP_092240421.1, WP_092248149.1, WP_013272313.1, WP_092240194.1, WP_025230385.1

Subsystem: Nitrogen metabolism